One subsystem of EMBL GEMs Desulfotomaculum guttoideum DSM 4024, a genome-scale metabolic model of Desulfotomaculum guttoideum DSM 4024: 22 reactions and 22 genes.
The model file names no subsystems; reactions are grouped by the subsystem or pathway that their identifiers have in BiGG, VMH, KEGG or MetaCyc, so a group may be only a fragment of its pathway.

reaction | equation | compartment | EC | gene rule | PMID
Adenylosuccinate synthase | L-Aspartate + GTP + IMP -> N6-(1,2-Dicarboxyethyl)-AMP + GDP + 2 H+ + Phosphate | cytosol | 6.3.4.4 | WP_092248326.1 | -
Adenylsuccinate lyase | N6-(1,2-Dicarboxyethyl)-AMP <-> AMP + Fumarate | cytosol | 4.3.2.2 | WP_092248323.1 or WP_092249049.1 | -
Adenylosuccinate lyase | (S)-2-[5-Amino-1-(5-phospho-D-ribosyl)imidazole-4-carboxamido]succinate <-> 5-Amino-1-(5-Phospho-D-ribosyl)imidazole-4-carboxamide + Fumarate | cytosol | 4.3.2.2 | WP_092248323.1 or WP_092249049.1 | -
Phosphoribosylaminoimidazolecarboxamide formyltransferase | 10-Formyltetrahydrofolate + 5-Amino-1-(5-Phospho-D-ribosyl)imidazole-4-carboxamide <-> 5-Formamido-1-(5-phospho-D-ribosyl)imidazole-4-carboxamide + 5,6,7,8-Tetrahydrofolate | cytosol | 2.1.2.3 | WP_092250193.1 | -
IMP cyclohydrolase | H2O + IMP <-> 5-Formamido-1-(5-phospho-D-ribosyl)imidazole-4-carboxamide | cytosol | 3.5.4.10 | WP_092250193.1 | -
Phosphoribosylglycinamide formyltransferase | 10-Formyltetrahydrofolate + N1-(5-Phospho-D-ribosyl)glycinamide <-> N2-Formyl-N1-(5-phospho-D-ribosyl)glycinamide + H+ + 5,6,7,8-Tetrahydrofolate | cytosol | 2.1.2.2 | WP_092248402.1 | -
Phosphoribosylformylglycinamidine synthase | ATP + N2-Formyl-N1-(5-phospho-D-ribosyl)glycinamide + L-Glutamine + H2O -> ADP + 2-(Formamido)-N1-(5-phospho-D-ribosyl)acetamidine + L-Glutamate + H+ + Phosphate | cytosol | 6.3.5.3 | WP_092247683.1 | -
Phosphoribosylaminoimidazole synthase | ATP + 2-(Formamido)-N1-(5-phospho-D-ribosyl)acetamidine -> ADP + 5-amino-1-(5-phospho-D-ribosyl)imidazole + 2 H+ + Phosphate | cytosol | 6.3.3.1 | WP_092248399.1 | -
Phosphoribosylaminoimidazole carboxylase | 5-amino-1-(5-phospho-D-ribosyl)imidazole + ATP + Bicarbonate -> 5-phosphoribosyl-5-carboxyaminoimidazole + ADP + H+ + Phosphate | cytosol | 6.3.4.18 | WP_025234452.1 | -
Phosphoribosylaminoimidazole carboxylase (mutase rxn) | 5-amino-1-(5-phospho-D-ribosyl)imidazole-4-carboxylate <-> 5-phosphoribosyl-5-carboxyaminoimidazole | cytosol | 5.4.99.18 | WP_025234452.1 | -
Aspartate carbamoyltransferase | L-Aspartate + Carbamoyl phosphate -> N-Carbamoyl-L-aspartate + H+ + Phosphate | cytosol | 2.1.3.2 | WP_025233290.1 and WP_025233291.1 | -
Dihydroorotase | (S)-Dihydroorotate + H2O <-> N-Carbamoyl-L-aspartate + H+ | cytosol | 3.5.2.3 | WP_092241846.1 | -
CTP synthase (glutamine) | ATP + L-Glutamine + H2O + UTP -> ADP + CTP + L-Glutamate + 2 H+ + Phosphate | cytosol | 6.3.4.2 | WP_092244618.1 | -
Dihydoorotic acid dehydrogenase  irreversible | (S)-Dihydroorotate + O2 -> Hydrogen peroxide + Orotate | cytosol | 1.3.99.11 | WP_092248382.1 and WP_092248386.1 | -
Orotate phosphoribosyltransferase | Orotidine 5'-phosphate + Diphosphate <-> Orotate + 5-Phospho-alpha-D-ribose 1-diphosphate | cytosol | 2.4.2.10 | WP_092248391.1 | -
Glutamine phosphoribosyldiphosphate amidotransferase | L-Glutamine + H2O + 5-Phospho-alpha-D-ribose 1-diphosphate -> L-Glutamate + Diphosphate + 5-Phospho-beta-D-ribosylamine | cytosol | 2.4.2.14 | WP_092248320.1 | -
Phosphoribosylglycinamide synthase | ATP + Glycine + 5-Phospho-beta-D-ribosylamine <-> ADP + N1-(5-Phospho-D-ribosyl)glycinamide + H+ + Phosphate | cytosol | 6.3.4.13 | WP_092248405.1 | -
IMP dehydrogenase | H2O + IMP + NAD+ -> H+ + NADH + Xanthosine 5'-phosphate | cytosol | 1.1.1.205 | WP_092240133.1 | -
GMP synthase | ATP + L-Glutamine + H2O + Xanthosine 5'-phosphate -> AMP + L-Glutamate + GMP + 2 H+ + Diphosphate | cytosol | 6.3.5.2 | WP_092244680.1 | -
Guanylate kinase  GMPdATP | DATP + GMP <-> DADP + GDP | cytosol | 2.7.4.8 | WP_092249511.1 | -
Orotidine-5'-phosphate decarboxylase | H+ + Orotidine 5'-phosphate -> CO2 + UMP | cytosol | 4.1.1.23 | WP_092248379.1 | -
Phosphoribosylaminoimidazolesuccinocarboxamide synthase | 5-amino-1-(5-phospho-D-ribosyl)imidazole-4-carboxylate + L-Aspartate + ATP -> (S)-2-[5-Amino-1-(5-phospho-D-ribosyl)imidazole-4-carboxamido]succinate + ADP + H+ + Phosphate | cytosol | 6.3.2.6 | WP_092248317.1 | -

Subsystem: Purine and Pyrimidine Biosynthesis